Cardiolipin Biosynthesis CL(a-13:0/i-24:0/i-18:0/i-22:0) (SMP0049031, PW049939)

Organism: Homo sapiens
Category: Disease

Description
Cardiolipin (CL) is an important component of the inner mitochondrial membrane where it constitutes about 20% of the total lipid composition. It is essential for the optimal function of numerous enzymes that are involved in mitochondrial energy metabolism. (Wikipedia) Cardiolipin biosynthesis occurs mainly in the mitochondria, but there also exists an alternative synthesis route for CDP-diacylglycerol that takes place in the endoplasmic reticulum. This second route may supplement this pathway. All membrane-localized enzymes are coloured dark green in the image. First, dihydroxyacetone phosphate (or glycerone phosphate) from glycolysis is used by the cytosolic enzyme glycerol-3-phosphate dehydrogenase [NAD(+)] to synthesize sn-glycerol 3-phosphate. Second, the mitochondrial outer membrane enzyme glycerol-3-phosphate acyltransferase esterifies an acyl-group to the sn-1 position of sn-glycerol 3-phosphate to form 1-acyl-sn-glycerol 3-phosphate (lysophosphatidic acid or LPA). Third, the enzyme 1-acyl-sn-glycerol-3-phosphate acyltransferase converts LPA into phosphatidic acid (PA or 1,2-diacyl-sn-glycerol 3-phosphate) by esterifying an acyl-group to the sn-2 position of the glycerol backbone. PA is then transferred to the inner mitochondrial membrane to continue cardiolipin synthesis. Fourth, magnesium-dependent phosphatidate cytidylyltransferase catalyzes the conversion of PA into CDP-diacylglycerol. Fifth, CDP-diacylglycerol--glycerol-3-phosphate 3-phosphatidyltransferase synthesizes phosphatidylglycerophosphate (PGP). Sixth, phosphatidylglycerophosphatase and protein-tyrosine phosphatase dephosphorylates PGP to form phosphatidylglycerol (PG). Last, cardiolipin synthase catalyzes the synthesis of cardiolipin by transferring a phosphatidyl group from a second CDP-diacylglycerol to PG. It requires a divalent metal cation cofactor. Newly synthesized cardiolipins undergo remodeling, a process carried out by the enzyme tafazzin. A mutated tafazzin gene disrupts this post-synthetic remodeling and causes Barth syndrome (BTHS), an X-linked human disease (PMID: 16973164). BTHS patients seem to lack acyl specificity and consequently, many potential cardiolipin species can exist (PMID: 16226238).

Reactions and transport
1. NADH + Dihydroxyacetone phosphate + Hydrogen Ion => NAD + Glycerol 3-phosphate; catalyst: Glycerol-3-phosphate dehydrogenase [NAD(+)], cytoplasmic (GPD1)
2. Anteisotridecanoyl-CoA + Glycerol 3-phosphate => Coenzyme A + LPA(a-13:0/0:0); catalyst: Glycerol-3-phosphate acyltransferase 1, mitochondrial (GPAM)
3. Isotetracosanoyl-CoA + LPA(a-13:0/0:0) => Coenzyme A + PA(a-13:0/i-24:0); catalyst: 1-acyl-sn-glycerol-3-phosphate acyltransferase epsilon (AGPAT5)
4. PA(a-13:0/i-24:0) + Cytidine triphosphate => CDP-DG(a-13:0/i-24:0) + Pyrophosphate; catalyst: Phosphatidate cytidylyltransferase 2 (CDS2); EC 2.7.7.41
5. CDP-DG(a-13:0/i-24:0) + Glycerol 3-phosphate => Cytidine monophosphate + PGP(a-13:0/i-24:0); catalyst: CDP-diacylglycerol--glycerol-3-phosphate 3-phosphatidyltransferase, mitochondrial (PGS1); EC 2.7.8.5
6. Water + PGP(a-13:0/i-24:0) => PG(a-13:0/i-24:0) + Phosphate; catalyst: Phosphatidylglycerophosphatase and protein-tyrosine phosphatase 1 (PTPMT1)
7. CDP-DG(i-18:0/i-22:0) + PG(a-13:0/i-24:0) => Cytidine monophosphate + CL(a-13:0/i-24:0/i-18:0/i-22:0); catalyst: Cardiolipin synthase (CRLS1)

Linked pathways
Glycolysis via Dihydroxyacetone phosphate

Proteins
Phosphatidate cytidylyltransferase 2 (CDS2, O95674); Cardiolipin synthase (CRLS1, Q9UJA2); CDP-diacylglycerol--glycerol-3-phosphate 3-phosphatidyltransferase, mitochondrial (PGS1, Q32NB8); Glycerol-3-phosphate acyltransferase 1, mitochondrial (GPAM, Q9HCL2); Glycerol-3-phosphate dehydrogenase [NAD(+)], cytoplasmic (GPD1, P21695); Phosphatidylglycerophosphatase and protein-tyrosine phosphatase 1 (PTPMT1, Q8WUK0); 1-acyl-sn-glycerol-3-phosphate acyltransferase epsilon (AGPAT5, Q9NUQ2)

Metabolites
Anteisotridecanoyl-CoA; CDP-DG(a-13:0/i-24:0); CDP-DG(i-18:0/i-22:0); CL(a-13:0/i-24:0/i-18:0/i-22:0); Coenzyme A; Cytidine monophosphate; Cytidine triphosphate; Dihydroxyacetone phosphate; Glycerol 3-phosphate; Hydrogen Ion; Isotetracosanoyl-CoA; LPA(a-13:0/0:0); NAD; NADH; PA(a-13:0/i-24:0); PG(a-13:0/i-24:0); PGP(a-13:0/i-24:0); Phosphate; Pyrophosphate; Water

References
PMID 16678169, PMID 21173190, PMID 22409430, PMID 18238778, PMID 16460752, PMID 24549054, PMID 7772607, PMID 14702039, PMID 17974005